Lysine biosynthesis - Bacillus sp. JS
KEGG pathway bjs00300
Organism: Bacillus sp. JS (Prokaryotes > Bacteria > Bacilli > Bacillus)
Genes are placed on KEGG's reference pathway by orthology. The organism may not use every step.
Class: Metabolism > Amino acid metabolism

Lysine biosynthesis, acetyl-DAP pathway, aspartate => lysine (module M00525, complete in this genome)
Step 1: L-Aspartate => 4-Phospho-L-aspartate. ATP + L-Aspartate <=> ADP + 4-Phospho-L-aspartate (R00480, EC 2.7.2.4). Catalysed by aspartate kinase: MY9_0395, MY9_1824, MY9_2838.
Step 2: 4-Phospho-L-aspartate => L-Aspartate 4-semialdehyde. L-Aspartate 4-semialdehyde + Orthophosphate + NADP+ <=> 4-Phospho-L-aspartate + NADPH + H+ (R02291, EC 1.2.1.11). Catalysed by aspartate-semialdehyde dehydrogenase: MY9_1823.
Step 3: L-Aspartate 4-semialdehyde => (2S,4S)-4-Hydroxy-2,3,4,5-tetrahydrodipicolinate. L-Aspartate 4-semialdehyde + Pyruvate <=> (2S,4S)-4-Hydroxy-2,3,4,5-tetrahydrodipicolinate + H2O (R10147, EC 4.3.3.7). Catalysed by 4-hydroxy-tetrahydrodipicolinate synthase: MY9_0547, MY9_1825.
Step 4: (2S,4S)-4-Hydroxy-2,3,4,5-tetrahydrodipicolinate => 2,3,4,5-Tetrahydrodipicolinate. 2,3,4,5-Tetrahydrodipicolinate + NAD+ + H2O <=> (2S,4S)-4-Hydroxy-2,3,4,5-tetrahydrodipicolinate + NADH + H+ (R04198, EC 1.17.1.8). Catalysed by 4-hydroxy-tetrahydrodipicolinate reductase: MY9_2254. Alternatively: 2,3,4,5-Tetrahydrodipicolinate + NADP+ + H2O <=> (2S,4S)-4-Hydroxy-2,3,4,5-tetrahydrodipicolinate + NADPH + H+ (R04199, EC 1.17.1.8). Catalysed by 4-hydroxy-tetrahydrodipicolinate reductase: MY9_2254.
Step 5: 2,3,4,5-Tetrahydrodipicolinate => N-Acetyl-L-2-amino-6-oxopimelate. 2,3,4,5-Tetrahydrodipicolinate + Acetyl-CoA + H2O <=> N-Acetyl-L-2-amino-6-oxopimelate + CoA (R04364, EC 2.3.1.89). Catalysed by tetrahydrodipicolinate N-acetyltransferase: MY9_1554.
Step 6: N-Acetyl-L-2-amino-6-oxopimelate => N6-Acetyl-LL-2,6-diaminoheptanedioate. N6-Acetyl-LL-2,6-diaminoheptanedioate + 2-Oxoglutarate <=> N-Acetyl-L-2-amino-6-oxopimelate + L-Glutamate (R04467, EC 2.6.1.-). Catalysed by aminotransferase: MY9_1536.
Step 7: N6-Acetyl-LL-2,6-diaminoheptanedioate <=> LL-2,6-Diaminoheptanedioate. N6-Acetyl-LL-2,6-diaminoheptanedioate + H2O <=> Acetate + LL-2,6-Diaminoheptanedioate (R02733, EC 3.5.1.47). Catalysed by N-acetyldiaminopimelate deacetylase: MY9_1555.
Step 8: LL-2,6-Diaminoheptanedioate <=> meso-2,6-Diaminoheptanedioate (R02735, EC 5.1.1.7). Catalysed by diaminopimelate epimerase: MY9_3230.
Step 9: meso-2,6-Diaminoheptanedioate => L-Lysine. meso-2,6-Diaminoheptanedioate <=> L-Lysine + CO2 (R00451, EC 4.1.1.20). Catalysed by diaminopimelate decarboxylase: MY9_2352.

Lysine biosynthesis, succinyl-DAP pathway, aspartate => lysine (module M00016, partly present)
Step 1: L-Aspartate => 4-Phospho-L-aspartate. Reaction R00480 (MY9_0395, MY9_1824, MY9_2838), as in step 1 of module M00525.
Step 2: 4-Phospho-L-aspartate => L-Aspartate 4-semialdehyde. Reaction R02291 (MY9_1823), as in step 2 of module M00525.
Step 3: L-Aspartate 4-semialdehyde => (2S,4S)-4-Hydroxy-2,3,4,5-tetrahydrodipicolinate. Reaction R10147 (MY9_0547, MY9_1825), as in step 3 of module M00525.
Step 4: (2S,4S)-4-Hydroxy-2,3,4,5-tetrahydrodipicolinate => 2,3,4,5-Tetrahydrodipicolinate. Reaction R04198 (MY9_2254), as in step 4 of module M00525. Alternatively: Reaction R04199 (MY9_2254), as in step 4 of module M00525.
Step 5: 2,3,4,5-Tetrahydrodipicolinate => N-Succinyl-2-L-amino-6-oxoheptanedioate. Reaction R04365. No gene is listed for this step.
Step 6: N-Succinyl-2-L-amino-6-oxoheptanedioate <=> N-Succinyl-LL-2,6-diaminoheptanedioate. N-Succinyl-LL-2,6-diaminoheptanedioate + 2-Oxoglutarate <=> N-Succinyl-2-L-amino-6-oxoheptanedioate + L-Glutamate (R04475, EC 2.6.1.17). Catalysed by acetylornithine/N-succinyldiaminopimelate aminotransferase: MY9_1223.
Step 7: N-Succinyl-LL-2,6-diaminoheptanedioate => LL-2,6-Diaminoheptanedioate. N-Succinyl-LL-2,6-diaminoheptanedioate + H2O <=> Succinate + LL-2,6-Diaminoheptanedioate (R02734, EC 3.5.1.18). Catalysed by succinyl-diaminopimelate desuccinylase: MY9_3001.
Step 8: LL-2,6-Diaminoheptanedioate <=> meso-2,6-Diaminoheptanedioate. Reaction R02735 (MY9_3230), as in step 8 of module M00525.
Step 9: meso-2,6-Diaminoheptanedioate => L-Lysine. Reaction R00451 (MY9_2352), as in step 9 of module M00525.

Further reactions
meso-2,6-Diaminoheptanedioate => UDP-N-acetylmuramoyl-L-alanyl-gamma-D-glutamyl-meso-2,6-diaminopimelate. ATP + UDP-N-acetylmuramoyl-L-alanyl-D-glutamate + meso-2,6-Diaminoheptanedioate <=> ADP + Orthophosphate + UDP-N-acetylmuramoyl-L-alanyl-gamma-D-glutamyl-meso-2,6-diaminopimelate (R02788, EC 6.3.2.13). Catalysed by UDP-N-acetylmuramoyl-L-alanyl-D-glutamate--2,6-diaminopimelate ligase: MY9_1661.
UDP-N-acetylmuramoyl-L-alanyl-gamma-D-glutamyl-meso-2,6-diaminopimelate => UDP-N-acetylmuramoyl-L-alanyl-D-glutamyl-6-carboxy-L-lysyl-D-alanyl-D-alanine. ATP + UDP-N-acetylmuramoyl-L-alanyl-gamma-D-glutamyl-meso-2,6-diaminopimelate + D-Alanyl-D-alanine <=> ADP + Orthophosphate + UDP-N-acetylmuramoyl-L-alanyl-D-glutamyl-6-carboxy-L-lysyl-D-alanyl-D-alanine (R04617, EC 6.3.2.10). Catalysed by UDP-N-acetylmuramoyl-tripeptide--D-alanyl-D-alanine ligase: MY9_0480.
L-Homoserine <=> L-Aspartate 4-semialdehyde. L-Homoserine + NAD+ <=> L-Aspartate 4-semialdehyde + NADH + H+ (R01773, EC 1.1.1.3). Catalysed by homoserine dehydrogenase: MY9_3239.
L-Homoserine <=> L-Aspartate 4-semialdehyde. L-Homoserine + NADP+ <=> L-Aspartate 4-semialdehyde + NADPH + H+ (R01775, EC 1.1.1.3). Catalysed by homoserine dehydrogenase: MY9_3239.

Compounds on the reference map, across all species
Acetyl-CoA; 2-Oxoglutarate; L-Lysine; L-Aspartate; L-Homoserine; 2-Oxoadipate; L-Aspartate 4-semialdehyde; N6-(L-1,3-Dicarboxypropyl)-L-lysine; LL-2,6-Diaminoheptanedioate; meso-2,6-Diaminoheptanedioate; L-2-Aminoadipate; (R)-2-Hydroxybutane-1,2,4-tricarboxylate; 4-Phospho-L-aspartate; L-2-Amino-6-oxoheptanedioate; 2,3,4,5-Tetrahydrodipicolinate; (Z)-But-1-ene-1,2,4-tricarboxylate; L-2-Aminoadipate 6-semialdehyde; N6-Acetyl-LL-2,6-diaminoheptanedioate; N-Succinyl-LL-2,6-diaminoheptanedioate; N-Succinyl-2-L-amino-6-oxoheptanedioate; UDP-N-acetylmuramoyl-L-alanyl-gamma-D-glutamyl-meso-2,6-diaminopimelate; UDP-N-acetylmuramoyl-L-alanyl-D-glutamyl-6-carboxy-L-lysyl-D-alanyl-D-alanine; alpha-Aminoadipoyl-S-acyl enzyme; N-Acetyl-L-2-amino-6-oxopimelate; L-2-Aminoadipate adenylate; Homoisocitrate; L-Pyrrolysine; LysW-gamma-L-alpha-aminoadipate; LysW-gamma-L-alpha-aminoadipyl 6-phosphate; LysW-gamma-L-alpha-aminoadipate 6-semialdehyde; LysW-gamma-L-lysine; (2S,4S)-4-Hydroxy-2,3,4,5-tetrahydrodipicolinate; (2R,3R)-3-Methylornithine; (2R,3R)-3-Methylornithinyl-N6-lysine; (2R,3R)-3-Methylglutamyl-5-semialdehyde-N6-lysine

Modules complete in this genome
Lysine biosynthesis, acetyl-DAP pathway, aspartate => lysine (M00525)

Related pathways
Glycolysis / Gluconeogenesis; Citrate cycle (TCA cycle); Alanine, aspartate and glutamate metabolism; Glycine, serine and threonine metabolism; Lysine degradation; Peptidoglycan biosynthesis; Pyruvate metabolism
